Pantothenate and CoA biosynthesis in Arabidopsis thaliana
Subsystem of Model Exported from COBRA Toolbox (emilpaulitz/PCM), a genome-scale metabolic model of Arabidopsis thaliana. It holds 7 reactions and 5 genes.

reaction | equation | compartment | EC | gene rule | PMID
R01214: L-Valine:2-oxoglutarate aminotransferase | alpha-Ketoglutarate, 2-Oxoglutarate + L-Valine <-> Glutamate + 3-Methyl-2-oxobutanoate | chloroplast | 2.6.1.42 | - | -
R04441: (R)-2,3-Dihydroxy-3-methylbutanoate hydro-lyase | (R)-2,3-dihydroxy-3-methylbutanoate <-> H2O, water + 3-Methyl-2-oxobutanoate | chloroplast | 4.2.1.9 | - | -
R00904: 3-aminopropanal:NAD+ oxidoreductase | H2O, water + NAD+ + 3-Aminopropanal -> NADH + H+, proton + beta-Alanine | chloroplast | 1.2.1.19, 1.2.1.3, 1.2.1.5 | ALDH3I1 or ALDH10A8 | -
R04439: (R)-2,3-dihydroxy-3-methylbutanoate:NADP+ oxidoreductase (isomerizing) | NADP+ + (R)-2,3-dihydroxy-3-methylbutanoate <-> NADPH + H+, proton + 2-Acetolactate | chloroplast | 1.1.1.86 | lcl_JAHRHJ020003813.1_prot_KAH9288478.1_1088 or lcl_JAHRHJ020003813.1_prot_KAH9288480.1_1090 | -
R00978: 5,6-Dihydrouracil:NADP+ oxidoreductase | NADP+ + 5,6-Dihydrouracil <-> NADPH + H+, proton + Uracil | chloroplast | 1.3.1.2 | PYD1 | -
R00905: 3-ureidopropanoate amidohydrolase | H2O, water + H+, proton + 3-Ureidopropionate -> CO2, carbon dioxide + Ammonia + beta-Alanine | chloroplast | 3.5.1.6 | unknown gene | -
R02269: 5,6-dihydrouracil amidohydrolase | H2O, water + 5,6-Dihydrouracil <-> 3-Ureidopropionate | chloroplast | 3.5.2.2 | unknown gene | -